Glycerophospholipid metabolism in Pseudomonas putida KT2440
Subsystem of Putida (Unsaif/metabolic_modelling_advancements), a genome-scale metabolic model of Pseudomonas putida KT2440. It holds 118 reactions and 23 genes.
The model file names no subsystems; reactions are grouped by the subsystem or pathway that their identifiers have in BiGG, VMH, KEGG or MetaCyc, so a group may be only a fragment of its pathway.

1. 2-acyl-glycerophospho-ethanolamine acyltransferase (n-C14:0) (2AGPEAT140)
   2-Acyl-sn-glycero-3-phosphoethanolamine (n-C14:0) + ATP + Tetradecanoate (n-C14:0) -> AMP + Phosphatidylethanolamine (ditetradecanoyl, n-C14:0) + Diphosphate  (cytosol)
   Genes: NP_743857.1

2. 2-acyl-glycerophospho-ethanolamine acyltransferase (n-C14:1) (2AGPEAT141)
   2-Acyl-sn-glycero-3-phosphoethanolamine (n-C14:1) + ATP + Tetradecenoate (n-C14:1) -> AMP + Phosphatidylethanolamine (ditetradec-7-enoyl, n-C14:1) + Diphosphate  (cytosol)
   Genes: NP_743857.1

3. Acyl-(acyl carrier protein):phosphate acyltransferase (C12:0) (ACPPAT120)
   Dodecanoyl-ACP (n-C12:0ACP) + H+ + Phosphate -> Acyl carrier protein + Dodecanoly-phosphate (n-C12:0)  (cytosol)
   Genes: NP_744066.1 and NP_744069.1

4. Acyl-phosphate:glycerol-3-phosphate acyltransferase (C12:0) (APG3PAT120)
   Dodecanoly-phosphate (n-C12:0) + Glycerol 3-phosphate -> 1-dodecanoyl-sn-glycerol 3-phosphate + H+ + Phosphate  (cytosol)
   Genes: NP_742558.1

5. 1-tetradecanoyl-sn-glycerol 3-phosphate O-acyltransferase (n-C12:0) (AGPAT120), EC 2.3.1.51
   1-dodecanoyl-sn-glycerol 3-phosphate + Dodecanoyl-ACP (n-C12:0ACP) -> Acyl carrier protein + 1,2-didodecanoyl-sn-glycerol 3-phosphate  (cytosol)
   Genes: NP_742228.1 or NP_743999.1

6. CDP-diacylglycerol synthetase (n-C12:0) (DASYN120), EC 2.7.7.41
   CTP + H+ + 1,2-didodecanoyl-sn-glycerol 3-phosphate -> CDP-1,2-didodecanoylglycerol + Diphosphate  (cytosol)
   Genes: NP_743753.1

7. Phosphatidylglycerol synthase (n-C12:0) (PGSA120), EC 2.7.8.5
   CDP-1,2-didodecanoylglycerol + Glycerol 3-phosphate -> CMP + H+ + Phosphatidylglycerophosphate (didodecanoyl, n-C12:0)  (cytosol)
   Genes: NP_746217.1

8. Phosphatidylglycerol phosphate phosphatase (n-C14:0) (PGPP120), EC 3.1.3.27
   H2O + Phosphatidylglycerophosphate (didodecanoyl, n-C12:0) -> Phosphatidylglycerol (didodecanoyl, n-C12:0) + Phosphate  (cytosol)
   Genes: NP_742683.1

9. Phosphatidylserine syntase (n-C12:0) (PSSA120), EC 2.7.8.8
   CDP-1,2-didodecanoylglycerol + L-Serine -> CMP + H+ + Phosphatidylserine (didodecanoyl, n-C12:0)  (cytosol)
   Genes: NP_745800.1 or NP_746786.1

10. Phosphatidylserine decarboxylase (n-C12:0) (PSD120), EC 4.1.1.65
   H+ + Phosphatidylserine (didodecanoyl, n-C12:0) -> CO2 + Phosphatidylethanolamine (didodecanoyl, n-C12:0)  (cytosol)
   Genes: NP_747011.1

11. Phosphatidate phosphatase (n-C12:0) (PAPA120)
   H2O + 1,2-didodecanoyl-sn-glycerol 3-phosphate -> 1,2-Diacyl-sn-glycerol (didodecanoyl, n-C12:0) + Phosphate  (cytosol)

12. Diacylglycerol kinase (n-C12:0) (DAGK120)
   1,2-Diacyl-sn-glycerol (didodecanoyl, n-C12:0) + ATP -> ADP + H+ + 1,2-didodecanoyl-sn-glycerol 3-phosphate  (cytosol)
   Genes: NP_743793.1 or NP_744274.3

13. Acyl-(acyl carrier protein):phosphate acyltransferase (C14:0) (ACPPAT140)
   H+ + Myristoyl-ACP (n-C14:0ACP) + Phosphate -> Acyl carrier protein + Tetradecanoyl-phosphate (n-C14:0)  (cytosol)
   Genes: NP_744066.1 and NP_744069.1

14. Acyl-phosphate:glycerol-3-phosphate acyltransferase (C14:0) (APG3PAT140)
   Glycerol 3-phosphate + Tetradecanoyl-phosphate (n-C14:0) -> 1-tetradecanoyl-sn-glycerol 3-phosphate + H+ + Phosphate  (cytosol)
   Genes: NP_742558.1

15. 1-tetradecanoyl-sn-glycerol 3-phosphate O-acyltransferase (n-C14:0) (AGPAT140), EC 2.3.1.51
   1-tetradecanoyl-sn-glycerol 3-phosphate + Myristoyl-ACP (n-C14:0ACP) -> Acyl carrier protein + 1,2-ditetradecanoyl-sn-glycerol 3-phosphate  (cytosol)
   Genes: NP_742228.1

16. CDP-diacylglycerol synthetase (n-C14:0) (DASYN140), EC 2.7.7.41
   CTP + H+ + 1,2-ditetradecanoyl-sn-glycerol 3-phosphate -> CDP-1,2-ditetradecanoylglycerol + Diphosphate  (cytosol)

17. Phosphatidylglycerol synthase (n-C14:0) (PGSA140)
   CDP-1,2-ditetradecanoylglycerol + Glycerol 3-phosphate -> CMP + H+ + Phosphatidylglycerophosphate (ditetradecanoyl, n-C14:0)  (cytosol)

18. Phosphatidylglycerol phosphate phosphatase (n-C14:0) (PGPP140)
   H2O + Phosphatidylglycerophosphate (ditetradecanoyl, n-C14:0) -> Phosphatidylglycerol (ditetradecanoyl, n-C14:0) + Phosphate  (cytosol)

19. Phosphatidate phosphatase (n-C14:0) (PAPA140)
   H2O + 1,2-ditetradecanoyl-sn-glycerol 3-phosphate -> 1,2-Diacyl-sn-glycerol (ditetradecanoyl, n-C14:0) + Phosphate  (cytosol)

20. Diacylglycerol kinase (n-C14:0) (DAGK140)
   1,2-Diacyl-sn-glycerol (ditetradecanoyl, n-C14:0) + ATP -> ADP + H+ + 1,2-ditetradecanoyl-sn-glycerol 3-phosphate  (cytosol)
   Genes: NP_743793.1 or NP_744274.3

21. Acyl-(acyl carrier protein):phosphate acyltransferase (C14:1) (ACPPAT141)
   H+ + Phosphate + Cis-tetradec-7-enoyl-[acyl-carrier protein] (n-C14:1) -> Acyl carrier protein + Tetradecanoyl-phosphate (n-C14:1)  (cytosol)
   Genes: NP_744066.1 and NP_744069.1

22. Acyl-phosphate:glycerol-3-phosphate acyltransferase (C14:1) (APG3PAT141)
   Glycerol 3-phosphate + Tetradecanoyl-phosphate (n-C14:1) -> 1-tetradec-7-enoyl-sn-glycerol 3-phosphate + H+ + Phosphate  (cytosol)
   Genes: NP_742558.1

23. 1-tetradec-7-enoyl-sn-glycerol 3-phosphate O-acyltransferase (n-C14:1) (AGPAT141), EC 2.3.1.51
   1-tetradec-7-enoyl-sn-glycerol 3-phosphate + Cis-tetradec-7-enoyl-[acyl-carrier protein] (n-C14:1) -> Acyl carrier protein + 1,2-ditetradec-7-enoyl-sn-glycerol 3-phosphate  (cytosol)
   Genes: NP_742228.1

24. CDP-diacylglycerol synthetase (n-C14:1) (DASYN141), EC 2.7.7.41
   CTP + H+ + 1,2-ditetradec-7-enoyl-sn-glycerol 3-phosphate -> CDP-1,2-ditetradec-7-enoylglycerol + Diphosphate  (cytosol)

25. Phosphatidylglycerol synthase (n-C14:1) (PGSA141)
   CDP-1,2-ditetradec-7-enoylglycerol + Glycerol 3-phosphate -> CMP + H+ + Phosphatidylglycerophosphate (ditetradec-7-enoyl, n-C14:1)  (cytosol)

26. Phosphatidylglycerol phosphate phosphatase (n-C14:1) (PGPP141)
   H2O + Phosphatidylglycerophosphate (ditetradec-7-enoyl, n-C14:1) -> Phosphatidylglycerol (ditetradec-7-enoyl, n-C14:1) + Phosphate  (cytosol)

27. Phosphatidate phosphatase (n-C14:1) (PAPA141)
   H2O + 1,2-ditetradec-7-enoyl-sn-glycerol 3-phosphate -> 1,2-Diacyl-sn-glycerol (ditetradec-7-enoyl, n-C14:1) + Phosphate  (cytosol)

28. Diacylglycerol kinase (n-C14:1) (DAGK141)
   1,2-Diacyl-sn-glycerol (ditetradec-7-enoyl, n-C14:1) + ATP -> ADP + H+ + 1,2-ditetradec-7-enoyl-sn-glycerol 3-phosphate  (cytosol)
   Genes: NP_743793.1 or NP_744274.3

29. Acyl-(acyl carrier protein):phosphate acyltransferase (C16:0) (ACPPAT160)
   H+ + Palmitoyl-ACP (n-C16:0ACP) + Phosphate -> Acyl carrier protein + Hexadecanoyl-phosphate (n-C16:0)  (cytosol)
   Genes: NP_744066.1 and NP_744069.1

30. Acyl-phosphate:glycerol-3-phosphate acyltransferase (C16:0) (APG3PAT160)
   Glycerol 3-phosphate + Hexadecanoyl-phosphate (n-C16:0) -> 1-hexadecanoyl-sn-glycerol 3-phosphate + H+ + Phosphate  (cytosol)
   Genes: NP_742558.1

31. 1-hexadecanoyl-sn-glycerol 3-phosphate O-acyltransferase (n-C16:0) (AGPAT160), EC 2.3.1.51
   1-hexadecanoyl-sn-glycerol 3-phosphate + Palmitoyl-ACP (n-C16:0ACP) -> Acyl carrier protein + 1,2-dihexadecanoyl-sn-glycerol 3-phosphate  (cytosol)
   Genes: NP_742228.1 or NP_743878.1 or NP_743999.1

32. CDP-diacylglycerol synthetase (n-C16:0) (DASYN160), EC 2.7.7.41
   CTP + H+ + 1,2-dihexadecanoyl-sn-glycerol 3-phosphate -> CDP-1,2-dihexadecanoylglycerol + Diphosphate  (cytosol)
   Genes: NP_743753.1

33. Phosphatidylglycerol synthase (n-C16:0) (PGSA160), EC 2.7.8.5
   CDP-1,2-dihexadecanoylglycerol + Glycerol 3-phosphate -> CMP + H+ + Phosphatidylglycerophosphate (dihexadecanoyl, n-C16:0)  (cytosol)
   Genes: NP_746217.1

34. Phosphatidylglycerol phosphate phosphatase (n-C16:0) (PGPP160), EC 3.1.3.27
   H2O + Phosphatidylglycerophosphate (dihexadecanoyl, n-C16:0) -> Phosphatidylglycerol (dihexadecanoyl, n-C16:0) + Phosphate  (cytosol)
   Genes: NP_742683.1

35. Phosphatidylserine syntase (n-C16:0) (PSSA160), EC 2.7.8.8
   CDP-1,2-dihexadecanoylglycerol + L-Serine -> CMP + H+ + Phosphatidylserine (dihexadecanoyl, n-C16:0)  (cytosol)
   Genes: NP_745800.1 or NP_746786.1

36. Phosphatidylserine decarboxylase (n-C16:0) (PSD160), EC 4.1.1.65
   H+ + Phosphatidylserine (dihexadecanoyl, n-C16:0) -> CO2 + Phosphatidylethanolamine (dihexadecanoyl, n-C16:0)  (cytosol)
   Genes: NP_747011.1

37. Phosphatidate phosphatase (n-C16:0) (PAPA160), EC 3.1.3.4
   H2O + 1,2-dihexadecanoyl-sn-glycerol 3-phosphate -> 1,2-Diacyl-sn-glycerol (dihexadecanoyl, n-C16:0) + Phosphate  (cytosol)

38. Diacylglycerol kinase (n-C16:0) (DAGK160), EC 2.7.1.107
   1,2-Diacyl-sn-glycerol (dihexadecanoyl, n-C16:0) + ATP -> ADP + H+ + 1,2-dihexadecanoyl-sn-glycerol 3-phosphate  (cytosol)
   Genes: NP_743793.1 or NP_744274.3

39. Acyl-(acyl carrier protein):phosphate acyltransferase (C16:1) (ACPPAT161)
   H+ + Cis-hexadec-9-enoyl-[acyl-carrier protein] (n-C16:1) + Phosphate -> Acyl carrier protein + Hexadecanoyl-phosphate (n-C16:1)  (cytosol)
   Genes: NP_744066.1 and NP_744069.1

40. Acyl-phosphate:glycerol-3-phosphate acyltransferase (C16:1) (APG3PAT161)
   Glycerol 3-phosphate + Hexadecanoyl-phosphate (n-C16:1) -> 1-hexadec-9-enoyl-sn-glycerol 3-phosphate + H+ + Phosphate  (cytosol)
   Genes: NP_742558.1

41. 1-hexadec-7-enoyl-sn-glycerol 3-phosphate O-acyltransferase (n-C16:1) (AGPAT161), EC 2.3.1.51
   1-hexadec-9-enoyl-sn-glycerol 3-phosphate + Cis-hexadec-9-enoyl-[acyl-carrier protein] (n-C16:1) -> Acyl carrier protein + 1,2-dihexadec-9-enoyl-sn-glycerol 3-phosphate  (cytosol)
   Genes: NP_742228.1 or NP_743999.1

42. CDP-diacylglycerol synthetase (n-C16:1) (DASYN161), EC 2.7.7.41
   CTP + H+ + 1,2-dihexadec-9-enoyl-sn-glycerol 3-phosphate -> CDP-1,2-dihexadec-9-enoylglycerol + Diphosphate  (cytosol)
   Genes: NP_743753.1

43. Phosphatidylglycerol synthase (n-C16:1) (PGSA161), EC 2.7.8.5
   CDP-1,2-dihexadec-9-enoylglycerol + Glycerol 3-phosphate -> CMP + H+ + Phosphatidylglycerophosphate (dihexadec-9-enoyl, n-C16:1)  (cytosol)
   Genes: NP_746217.1

44. Phosphatidylglycerol phosphate phosphatase (n-C16:1) (PGPP161), EC 3.1.3.27
   H2O + Phosphatidylglycerophosphate (dihexadec-9-enoyl, n-C16:1) -> Phosphatidylglycerol (dihexadec-9-enoyl, n-C16:1) + Phosphate  (cytosol)
   Genes: NP_742683.1

45. Phosphatidylserine syntase (n-C16:1) (PSSA161), EC 2.7.8.8
   CDP-1,2-dihexadec-9-enoylglycerol + L-Serine -> CMP + H+ + Phosphatidylserine (dihexadec-9-enoyl, n-C16:1)  (cytosol)
   Genes: NP_745800.1 or NP_746786.1

46. Phosphatidylserine decarboxylase (n-C16:1) (PSD161), EC 4.1.1.65
   H+ + Phosphatidylserine (dihexadec-9-enoyl, n-C16:1) -> CO2 + Phosphatidylethanolamine (dihexadec-9enoyl, n-C16:1)  (cytosol)
   Genes: NP_747011.1

47. Acyl-(acyl carrier protein):phosphate acyltransferase (C18:0) (ACPPAT180)
   H+ + Octadecanoyl-ACP (n-C18:0ACP) + Phosphate -> Acyl carrier protein + Octadecanoyl-phosphate (n-C18:0)  (cytosol)
   Genes: NP_744066.1 and NP_744069.1

48. Acyl-phosphate:glycerol-3-phosphate acyltransferase (C18:0) (APG3PAT180)
   Glycerol 3-phosphate + Octadecanoyl-phosphate (n-C18:0) -> 1-octadecanoyl-sn-glycerol 3-phosphate + H+ + Phosphate  (cytosol)
   Genes: NP_742558.1

49. 1-octadecanoyl-sn-glycerol 3-phosphate O-acyltransferase (n-C18:0) (AGPAT180), EC 2.3.1.51
   1-octadecanoyl-sn-glycerol 3-phosphate + Octadecanoyl-ACP (n-C18:0ACP) -> Acyl carrier protein + 1,2-dioctadecanoyl-sn-glycerol 3-phosphate  (cytosol)
   Genes: NP_742228.1 or NP_743999.1

50. CDP-diacylglycerol synthetase (n-C18:0) (DASYN180), EC 2.7.7.41
   CTP + H+ + 1,2-dioctadecanoyl-sn-glycerol 3-phosphate -> CDP-1,2-dioctadecanoylglycerol + Diphosphate  (cytosol)
   Genes: NP_743753.1

51. Phosphatidylglycerol synthase (n-C18:0) (PGSA180), EC 2.7.8.5
   CDP-1,2-dioctadecanoylglycerol + Glycerol 3-phosphate -> CMP + H+ + Phosphatidylglycerophosphate (dioctadecanoyl, n-C18:0)  (cytosol)
   Genes: NP_746217.1

52. Phosphatidylglycerol phosphate phosphatase (n-C18:0) (PGPP180), EC 3.1.3.27
   H2O + Phosphatidylglycerophosphate (dioctadecanoyl, n-C18:0) -> Phosphatidylglycerol (dioctadecanoyl, n-C18:0) + Phosphate  (cytosol)
   Genes: NP_742683.1

53. Phosphatidylserine syntase (n-C18:0) (PSSA180), EC 2.7.8.8
   CDP-1,2-dioctadecanoylglycerol + L-Serine -> CMP + H+ + Phosphatidylserine (dioctadecanoyl, n-C18:0)  (cytosol)
   Genes: NP_745800.1 or NP_746786.1

54. Phosphatidylserine decarboxylase (n-C18:0) (PSD180), EC 4.1.1.65
   H+ + Phosphatidylserine (dioctadecanoyl, n-C18:0) -> CO2 + Phosphatidylethanolamine (dioctadecanoyl, n-C18:0)  (cytosol)
   Genes: NP_747011.1

55. Phosphatidate phosphatase (n-C18:0) (PAPA180)
   H2O + 1,2-dioctadecanoyl-sn-glycerol 3-phosphate -> 1,2-Diacyl-sn-glycerol (dioctadecanoyl, n-C18:0) + Phosphate  (cytosol)

56. Diacylglycerol kinase (n-C18:0) (DAGK180)
   1,2-Diacyl-sn-glycerol (dioctadecanoyl, n-C18:0) + ATP -> ADP + H+ + 1,2-dioctadecanoyl-sn-glycerol 3-phosphate  (cytosol)
   Genes: NP_743793.1 or NP_744274.3

57. Acyl-(acyl carrier protein):phosphate acyltransferase (C18:1) (ACPPAT181)
   H+ + Cis-octadec-11-enoyl-[acyl-carrier protein] (n-C18:1) + Phosphate -> Acyl carrier protein + Octadecanoyl-phosphate (n-C18:1)  (cytosol)
   Genes: NP_744066.1 and NP_744069.1

58. Acyl-phosphate:glycerol-3-phosphate acyltransferase (C18:1) (APG3PAT181)
   Glycerol 3-phosphate + Octadecanoyl-phosphate (n-C18:1) -> 1-octadec-11-enoyl-sn-glycerol 3-phosphate + H+ + Phosphate  (cytosol)
   Genes: NP_742558.1

59. 1-octadec-7-enoyl-sn-glycerol 3-phosphate O-acyltransferase (n-C18:1) (AGPAT181), EC 2.3.1.51
   1-octadec-11-enoyl-sn-glycerol 3-phosphate + Cis-octadec-11-enoyl-[acyl-carrier protein] (n-C18:1) -> Acyl carrier protein + 1,2-dioctadec-11-enoyl-sn-glycerol 3-phosphate  (cytosol)
   Genes: NP_742228.1 or NP_743999.1

60. CDP-diacylglycerol synthetase (n-C18:1) (DASYN181), EC 2.7.7.41
   CTP + H+ + 1,2-dioctadec-11-enoyl-sn-glycerol 3-phosphate -> CDP-1,2-dioctadec-11-enoylglycerol + Diphosphate  (cytosol)
   Genes: NP_743753.1

61. Phosphatidylglycerol synthase (n-C18:1) (PGSA181), EC 2.7.8.5
   CDP-1,2-dioctadec-11-enoylglycerol + Glycerol 3-phosphate -> CMP + H+ + Phosphatidylglycerophosphate (dioctadec-11-enoyl, n-C18:1)  (cytosol)
   Genes: NP_746217.1

62. Phosphatidylglycerol phosphate phosphatase (n-C18:1) (PGPP181), EC 3.1.3.27
   H2O + Phosphatidylglycerophosphate (dioctadec-11-enoyl, n-C18:1) -> Phosphatidylglycerol (dioctadec-11-enoyl, n-C18:1) + Phosphate  (cytosol)
   Genes: NP_742683.1

63. Phosphatidylserine syntase (n-C18:1) (PSSA181), EC 2.7.8.8
   CDP-1,2-dioctadec-11-enoylglycerol + L-Serine -> CMP + H+ + Phosphatidylserine (dioctadec-11-enoyl, n-C18:1)  (cytosol)
   Genes: NP_745800.1 or NP_746786.1

64. Phosphatidylserine decarboxylase (n-C18:1) (PSD181), EC 4.1.1.65
   H+ + Phosphatidylserine (dioctadec-11-enoyl, n-C18:1) -> CO2 + Phosphatidylethanolamine (dioctadec-11-enoyl, n-C18:1)  (cytosol)
   Genes: NP_747011.1

65. Diacylglycerol kinase (n-C16:1) (DAGK161)
   1,2-Diacyl-sn-glycerol (dihexadec-9-enoyl, n-C16:1) + ATP -> ADP + H+ + 1,2-dihexadec-9-enoyl-sn-glycerol 3-phosphate  (cytosol)
   Genes: NP_743793.1 or NP_744274.3

66. Diacylglycerol kinase (n-C18:1) (DAGK181)
   1,2-Diacyl-sn-glycerol (dioctadec-11-enoyl, n-C18:1) + ATP -> ADP + H+ + 1,2-dioctadec-11-enoyl-sn-glycerol 3-phosphate  (cytosol)
   Genes: NP_743793.1 or NP_744274.3

67. Glycerophosphodiester phosphodiesterase (Glycerophosphoethanolamine) (GPDDA2), EC 3.1.4.46
   Sn-Glycero-3-phosphoethanolamine + H2O -> Ethanolamine + Glycerol 3-phosphate + H+  (cytosol)
   Genes: NP_744301.1

68. Glycerol-3-phosphate acyltransferase (C12:0) (G3PAT120), EC 2.3.1.15
   Dodecanoyl-ACP (n-C12:0ACP) + Glycerol 3-phosphate -> 1-dodecanoyl-sn-glycerol 3-phosphate + Acyl carrier protein  (cytosol)
   Genes: NP_743677.1

69. Glycerol-3-phosphate acyltransferase (C16:0) (G3PAT160), EC 2.3.1.15
   Glycerol 3-phosphate + Palmitoyl-ACP (n-C16:0ACP) -> 1-hexadecanoyl-sn-glycerol 3-phosphate + Acyl carrier protein  (cytosol)
   Genes: NP_743677.1

70. Glycerol-3-phosphate acyltransferase (C16:1) (G3PAT161), EC 2.3.1.15
   Glycerol 3-phosphate + Cis-hexadec-9-enoyl-[acyl-carrier protein] (n-C16:1) -> 1-hexadec-9-enoyl-sn-glycerol 3-phosphate + Acyl carrier protein  (cytosol)
   Genes: NP_743677.1

71. Glycerol-3-phosphate acyltransferase (C18:0) (G3PAT180), EC 2.3.1.15
   Glycerol 3-phosphate + Octadecanoyl-ACP (n-C18:0ACP) -> 1-octadecanoyl-sn-glycerol 3-phosphate + Acyl carrier protein  (cytosol)
   Genes: NP_743677.1

72. Glycerol-3-phosphate acyltransferase (C18:1) (G3PAT181), EC 2.3.1.15
   Glycerol 3-phosphate + Cis-octadec-11-enoyl-[acyl-carrier protein] (n-C18:1) -> 1-octadec-11-enoyl-sn-glycerol 3-phosphate + Acyl carrier protein  (cytosol)
   Genes: NP_743677.1

73. Glycerol-3-phosphate dehydrogenase (NAD) (G3PD1), EC 1.1.1.94
   Glycerol 3-phosphate + NAD+ <-> Dihydroxyacetone phosphate + H+ + NADH  (cytosol)
   Genes: NP_745054.1

74. Glycerophosphodiester phosphodiesterase (Glycerophosphoglycerol) (GPDDA4), EC 3.1.4.46
   Glycerophosphoglycerol + H2O -> Glycerol + Glycerol 3-phosphate + H+  (cytosol)
   Genes: NP_744301.1

75. Phosphatidylglycerol phosphate phosphatase (periplasm, n-C14:0) (PGPP120pp), EC 3.1.3.27
   H2O + Phosphatidylglycerophosphate (didodecanoyl, n-C12:0) -> Phosphatidylglycerol (didodecanoyl, n-C12:0) + Phosphate  (periplasm)
   Genes: NP_742683.1

76. Cardiolipin synthase (periplasmic, n-C12:0) (CLPNS120pp)
   2 Phosphatidylglycerol (didodecanoyl, n-C12:0) <-> Cardiolipin (tetradodecanoyl, n-C12:0) + Glycerol  (periplasm)
   Genes: NP_743053.1 or NP_745407.1 or NP_747377.1 or NP_747465.1

77. Cardiolipin hydrolase (periplasm, n-C12:0) (CLPNH120pp)
   Cardiolipin (tetradodecanoyl, n-C12:0) + H2O -> H+ + 1,2-didodecanoyl-sn-glycerol 3-phosphate + Phosphatidylglycerol (didodecanoyl, n-C12:0)  (periplasm)

78. Phospholipase A2 (phosphatidate, n-C12:0) (periplasm) (PLIPA2A120pp), EC 3.1.1.4
   H2O + 1,2-didodecanoyl-sn-glycerol 3-phosphate -> 1-dodecanoyl-sn-glycerol 3-phosphate + Dodecanoate (n-C12:0) + H+  (periplasm)

79. Lysophospholipase L1 (2-acylglycerophosphotidate, n-C12:0) (periplasm) (LPLIPAL1A120pp), EC 3.1.1.5
   1-dodecanoyl-sn-glycerol 3-phosphate + H2O -> Dodecanoate (n-C12:0) + Glycerol 3-phosphate + H+  (periplasm)
   Genes: NP_744467.1

80. Cardiolipin synthase (periplasmic, n-C14:0) (CLPNS140pp)
   2 Phosphatidylglycerol (ditetradecanoyl, n-C14:0) <-> Cardiolipin (tetratetradecanoyl, n-C14:0) + Glycerol  (periplasm)
   Genes: NP_743053.1 or NP_745407.1 or NP_747377.1

81. Cardiolipin hydrolase (periplasm, n-C14:0) (CLPNH140pp)
   Cardiolipin (tetratetradecanoyl, n-C14:0) + H2O -> H+ + 1,2-ditetradecanoyl-sn-glycerol 3-phosphate + Phosphatidylglycerol (ditetradecanoyl, n-C14:0)  (periplasm)

82. Phospholipase A2 (phosphatidate, n-C14:0) (periplasm) (PLIPA2A140pp), EC 3.1.1.4
   H2O + 1,2-ditetradecanoyl-sn-glycerol 3-phosphate -> 1-tetradecanoyl-sn-glycerol 3-phosphate + H+ + Tetradecanoate (n-C14:0)  (periplasm)

83. Lysophospholipase L1 (2-acylglycerophosphotidate, n-C14:0) (periplasm) (LPLIPAL1A140pp), EC 3.1.1.5
   1-tetradecanoyl-sn-glycerol 3-phosphate + H2O -> Glycerol 3-phosphate + H+ + Tetradecanoate (n-C14:0)  (periplasm)
   Genes: NP_744467.1

84. Cardiolipin synthase (periplasmic, n-C14:1) (CLPNS141pp)
   2 Phosphatidylglycerol (ditetradec-7-enoyl, n-C14:1) <-> Cardiolipin (tetratetradec-7-enoyl, n-C14:1) + Glycerol  (periplasm)
   Genes: NP_743053.1 or NP_745407.1 or NP_747377.1

85. Cardiolipin hydrolase (periplasm, n-C14:1) (CLPNH141pp)
   Cardiolipin (tetratetradec-7-enoyl, n-C14:1) + H2O -> H+ + 1,2-ditetradec-7-enoyl-sn-glycerol 3-phosphate + Phosphatidylglycerol (ditetradec-7-enoyl, n-C14:1)  (periplasm)

86. Phospholipase A2 (phosphatidate, n-C14:1) (periplasm) (PLIPA2A141pp), EC 3.1.1.4
   H2O + 1,2-ditetradec-7-enoyl-sn-glycerol 3-phosphate -> 1-tetradec-7-enoyl-sn-glycerol 3-phosphate + H+ + Tetradecenoate (n-C14:1)  (periplasm)

87. Lysophospholipase L1 (2-acylglycerophosphotidate, n-C14:1) (periplasm) (LPLIPAL1A141pp), EC 3.1.1.5
   1-tetradec-7-enoyl-sn-glycerol 3-phosphate + H2O -> Glycerol 3-phosphate + H+ + Tetradecenoate (n-C14:1)  (periplasm)
   Genes: NP_744467.1

88. Cardiolipin synthase (periplasmic, n-C16:0) (CLPNS160pp)
   2 Phosphatidylglycerol (dihexadecanoyl, n-C16:0) <-> Cardiolipin (tetrahexadecanoyl, n-C16:0) + Glycerol  (periplasm)
   Genes: NP_743053.1 or NP_745407.1 or NP_747377.1 or NP_747465.1

89. Cardiolipin hydrolase (periplasm, n-C16:0) (CLPNH160pp)
   Cardiolipin (tetrahexadecanoyl, n-C16:0) + H2O -> H+ + 1,2-dihexadecanoyl-sn-glycerol 3-phosphate + Phosphatidylglycerol (dihexadecanoyl, n-C16:0)  (periplasm)

90. Phospholipase A2 (phosphatidate, n-C16:0) (periplasm) (PLIPA2A160pp), EC 3.1.1.4
   H2O + 1,2-dihexadecanoyl-sn-glycerol 3-phosphate -> 1-hexadecanoyl-sn-glycerol 3-phosphate + H+ + Hexadecanoate (n-C16:0)  (periplasm)

91. Lysophospholipase L1 (2-acylglycerophosphotidate, n-C16:0) (periplasm) (LPLIPAL1A160pp), EC 3.1.1.5
   1-hexadecanoyl-sn-glycerol 3-phosphate + H2O -> Glycerol 3-phosphate + H+ + Hexadecanoate (n-C16:0)  (periplasm)
   Genes: NP_744467.1

92. Cardiolipin synthase (periplasmic, n-C16:1) (CLPNS161pp)
   2 Phosphatidylglycerol (dihexadec-9-enoyl, n-C16:1) <-> Cardiolipin (tetrahexadec-9-enoyl, n-C16:1) + Glycerol  (periplasm)
   Genes: NP_743053.1 or NP_745407.1 or NP_747377.1 or NP_747465.1

93. Cardiolipin hydrolase (periplasm, n-C16:1) (CLPNH161pp)
   Cardiolipin (tetrahexadec-9-enoyl, n-C16:1) + H2O -> H+ + 1,2-dihexadec-9-enoyl-sn-glycerol 3-phosphate + Phosphatidylglycerol (dihexadec-9-enoyl, n-C16:1)  (periplasm)

94. Phospholipase A2 (phosphatidate, n-C16:1) (periplasm) (PLIPA2A161pp)
   H2O + 1,2-dihexadec-9-enoyl-sn-glycerol 3-phosphate -> 1-hexadec-9-enoyl-sn-glycerol 3-phosphate + H+ + Hexadecenoate (n-C16:1)  (periplasm)

95. Lysophospholipase L1 (2-acylglycerophosphotidate, n-C16:1) (periplasm) (LPLIPAL1A161pp)
   1-hexadec-9-enoyl-sn-glycerol 3-phosphate + H2O -> Glycerol 3-phosphate + H+ + Hexadecenoate (n-C16:1)  (periplasm)
   Genes: NP_744467.1

96. Cardiolipin synthase (periplasmic, n-C18:0) (CLPNS180pp)
   2 Phosphatidylglycerol (dioctadecanoyl, n-C18:0) <-> Cardiolipin (tetraoctadecanoyl, n-C18:0) + Glycerol  (periplasm)
   Genes: NP_743053.1 or NP_745407.1 or NP_747377.1 or NP_747465.1

97. Cardiolipin hydrolase (periplasm, n-C18:0) (CLPNH180pp)
   Cardiolipin (tetraoctadecanoyl, n-C18:0) + H2O -> H+ + 1,2-dioctadecanoyl-sn-glycerol 3-phosphate + Phosphatidylglycerol (dioctadecanoyl, n-C18:0)  (periplasm)

98. Phosphatidate phosphatase (periplasmic, n-C18:0) (PAPA180pp)
   H2O + 1,2-dioctadecanoyl-sn-glycerol 3-phosphate -> 1,2-Diacyl-sn-glycerol (dioctadecanoyl, n-C18:0) + Phosphate  (periplasm)

99. Phospholipase A2 (phosphatidate, n-C18:0) (periplasm) (PLIPA2A180pp), EC 3.1.1.4
   H2O + 1,2-dioctadecanoyl-sn-glycerol 3-phosphate -> 1-octadecanoyl-sn-glycerol 3-phosphate + H+ + Octadecanoate (n-C18:0)  (periplasm)

100. Lysophospholipase L1 (2-acylglycerophosphotidate, n-C18:0) (periplasm) (LPLIPAL1A180pp), EC 3.1.1.5
   1-octadecanoyl-sn-glycerol 3-phosphate + H2O -> Glycerol 3-phosphate + H+ + Octadecanoate (n-C18:0)  (periplasm)
   Genes: NP_744467.1

101. Cardiolipin synthase (periplasmic, n-C18:1) (CLPNS181pp)
   2 Phosphatidylglycerol (dioctadec-11-enoyl, n-C18:1) <-> Cardiolipin (tetraoctadec-11-enoyl, n-C18:1) + Glycerol  (periplasm)
   Genes: NP_743053.1 or NP_745407.1 or NP_747377.1 or NP_747465.1

102. Cardiolipin hydrolase (periplasm, n-C18:1) (CLPNH181pp)
   Cardiolipin (tetraoctadec-11-enoyl, n-C18:1) + H2O -> H+ + 1,2-dioctadec-11-enoyl-sn-glycerol 3-phosphate + Phosphatidylglycerol (dioctadec-11-enoyl, n-C18:1)  (periplasm)

103. Phospholipase A2 (phosphatidate, n-C18:1) (periplasm) (PLIPA2A181pp)
   H2O + 1,2-dioctadec-11-enoyl-sn-glycerol 3-phosphate -> 1-octadec-11-enoyl-sn-glycerol 3-phosphate + H+ + Octadecenoate (n-C18:1)  (periplasm)

104. Lysophospholipase L1 (2-acylglycerophosphotidate, n-C18:1) (periplasm) (LPLIPAL1A181pp)
   1-octadec-11-enoyl-sn-glycerol 3-phosphate + H2O -> Glycerol 3-phosphate + H+ + Octadecenoate (n-C18:1)  (periplasm)
   Genes: NP_744467.1

105. Phospholipase A2 (phosphatidylglycerol, n-C18:1) (periplasm) (PLIPA2G181pp)
   H2O + Phosphatidylglycerol (dioctadec-11-enoyl, n-C18:1) -> 1-Acyl-sn-glycero-3-phosphoglycerol (n-C18:1) + H+ + Octadecenoate (n-C18:1)  (periplasm)

106. Lysophospholipase L1 (2-acylglycerophosphoglycerol, n-C18:1) (periplasm) (LPLIPAL1G181pp)
   1-Acyl-sn-glycero-3-phosphoglycerol (n-C18:1) + H2O -> Glycerophosphoglycerol + H+ + Octadecenoate (n-C18:1)  (periplasm)
   Genes: NP_744467.1

107. Phosphatidylglycerol phosphate phosphatase (periplasm, n-C16:0) (PGPP160pp), EC 3.1.3.27
   H2O + Phosphatidylglycerophosphate (dihexadecanoyl, n-C16:0) -> Phosphatidylglycerol (dihexadecanoyl, n-C16:0) + Phosphate  (periplasm)
   Genes: NP_742683.1

108. Phosphatidylglycerol phosphate phosphatase (periplasm, n-C16:1) (PGPP161pp), EC 3.1.3.27
   H2O + Phosphatidylglycerophosphate (dihexadec-9-enoyl, n-C16:1) -> Phosphatidylglycerol (dihexadec-9-enoyl, n-C16:1) + Phosphate  (periplasm)
   Genes: NP_742683.1

109. Phosphatidylglycerol phosphate phosphatase (periplasm, n-C18:0) (PGPP180pp), EC 3.1.3.27
   H2O + Phosphatidylglycerophosphate (dioctadecanoyl, n-C18:0) -> Phosphatidylglycerol (dioctadecanoyl, n-C18:0) + Phosphate  (periplasm)
   Genes: NP_742683.1

110. Phosphatidylglycerol phosphate phosphatase (periplasm, n-C18:1) (PGPP181pp), EC 3.1.3.27
   H2O + Phosphatidylglycerophosphate (dioctadec-11-enoyl, n-C18:1) -> Phosphatidylglycerol (dioctadec-11-enoyl, n-C18:1) + Phosphate  (periplasm)
   Genes: NP_742683.1

111. Phospholipase A1 (phosphatidylethanolamine, n-C14:0) (periplasm) (PLIPA1E140pp)
   H2O + Phosphatidylethanolamine (ditetradecanoyl, n-C14:0) -> 2-Acyl-sn-glycero-3-phosphoethanolamine (n-C14:0) + H+ + Tetradecanoate (n-C14:0)  (periplasm)

112. Phospholipase A1 (phosphatidylethanolamine, n-C14:1) (periplasm) (PLIPA1E141pp)
   H2O + Phosphatidylethanolamine (ditetradec-7-enoyl, n-C14:1) -> 2-Acyl-sn-glycero-3-phosphoethanolamine (n-C14:1) + H+ + Tetradecenoate (n-C14:1)  (periplasm)

113. Phospholipase A2 (phosphatidylethanolamine, n-C12:0) (periplasm) (PLIPA2E120pp)
   H2O + Phosphatidylethanolamine (didodecanoyl, n-C12:0) -> 1-Acyl-sn-glycero-3-phosphoethanolamine (n-C12:0) + Dodecanoate (n-C12:0) + H+  (periplasm)

114. Lysophospholipase L1 (2-acylglycerophosphoethanolamine, n-C12:0) (periplasm) (LPLIPAL1E120pp)
   1-Acyl-sn-glycero-3-phosphoethanolamine (n-C12:0) + H2O -> Dodecanoate (n-C12:0) + Sn-Glycero-3-phosphoethanolamine + H+  (periplasm)
   Genes: NP_744467.1

115. Phospholipase A2 (phosphatidylethanolamine, n-C16:0) (periplasm) (PLIPA2E160pp)
   H2O + Phosphatidylethanolamine (dihexadecanoyl, n-C16:0) -> 1-Acyl-sn-glycero-3-phosphoethanolamine (n-C16:0) + H+ + Hexadecanoate (n-C16:0)  (periplasm)

116. Lysophospholipase L1 (2-acylglycerophosphoethanolamine, n-C16:0) (periplasm) (LPLIPAL1E160pp)
   1-Acyl-sn-glycero-3-phosphoethanolamine (n-C16:0) + H2O -> Sn-Glycero-3-phosphoethanolamine + H+ + Hexadecanoate (n-C16:0)  (periplasm)
   Genes: NP_744467.1

117. Phospholipase A2 (phosphatidylethanolamine, n-C18:0) (periplasm) (PLIPA2E180pp)
   H2O + Phosphatidylethanolamine (dioctadecanoyl, n-C18:0) -> 1-Acyl-sn-glycero-3-phosphoethanolamine (n-C18:0) + H+ + Octadecanoate (n-C18:0)  (periplasm)

118. Lysophospholipase L1 (2-acylglycerophosphoethanolamine, n-C18:0) (periplasm) (LPLIPAL1E180pp)
   1-Acyl-sn-glycero-3-phosphoethanolamine (n-C18:0) + H2O -> Sn-Glycero-3-phosphoethanolamine + H+ + Octadecanoate (n-C18:0)  (periplasm)
   Genes: NP_744467.1

Genes: NP_743857.1, NP_744066.1, NP_744069.1, NP_742228.1, NP_743999.1, NP_743878.1, NP_742558.1, NP_743053.1, NP_745407.1, NP_747377.1, NP_747465.1, NP_743793.1, NP_744274.3, NP_743753.1, NP_743677.1, NP_745054.1, NP_744301.1, NP_744467.1, NP_742683.1, NP_746217.1, NP_747011.1, NP_745800.1, NP_746786.1